cels_275_mmc8 (chan-csu/OptForce_Bdoh): Folate biosynthesis
Organism: an organism or community that the file does not name
13 reactions and 9 genes.
The model file names no subsystems; reactions are grouped by the subsystem or pathway that their identifiers have in BiGG, VMH, KEGG or MetaCyc, so a group may be only a fragment of its pathway.

reaction | equation | compartment | EC | gene rule | PMID
GTP 7,8-8,9-dihydrolase | H2O + GTP -> Formamidopyrimidine nucleoside triphosphate | cytosol | 3.5.4.16 | CAETHG_RS13405 | -
Formamidopyrimidine nucleoside triphosphate 7,8-8,9-dihydrolase | H2O + Formamidopyrimidine nucleoside triphosphate <-> H+ + 2,5-Diaminopyrimidine nucleoside triphosphate + Formate | cytosol | 3.5.4.16 | CAETHG_RS13405 | -
GTP 7,8-8,9-dihydrolase | 2,5-Diaminopyrimidine nucleoside triphosphate <-> 2,5-Diamino-6-(5'-triphosphoryl-3',4'-trihydroxy-2'-oxopentyl)- amino-4-oxopyrimidine | cytosol | 3.5.4.16 | CAETHG_RS13405 | -
2-Amino-4-hydroxy-6-(erythro-1,2,3-trihydroxypropyl) | 2,5-Diamino-6-(5'-triphosphoryl-3',4'-trihydroxy-2'-oxopentyl)- amino-4-oxopyrimidine -> H2O + 7,8-Dihydroneopterin 3'-triphosphate | cytosol | 3.5.4.16 | CAETHG_RS13405 | -
2-Amino-4-hydroxy-6-(erythro-1,2,3-trihydroxypropyl) | 3 H2O + 7,8-Dihydroneopterin 3'-triphosphate -> 3 H+ + 3 Phosphate + Dihydroneopterin | cytosol | 3.1.3.1 | CAETHG_RS13410 | -
2-Amino-4-hydroxy-6-(D-erythro-1,2,3-trihydroxypropyl)-7,8- | Dihydroneopterin <-> 6-hydroxymethyl dihydropterin + Glycolaldehyde | cytosol | 4.1.2.25 | CAETHG_RS13415 | -
2-Amino-4-hydroxy-6-hydroxymethyl-7,8-dihydropteridine:4- | 6-hydroxymethyl dihydropterin + ABEE <-> Dihydropteroate + H2O | cytosol | 2.5.1.15 | CAETHG_RS13400 | -
7,8-dihydropteroate:L-glutamate ligase (ADP-forming) | Dihydropteroate + ATP + L-Glutamate -> H+ + Dihydrofolate + Phosphate + ADP | cytosol | 6.3.2.12, 6.3.2.17 | (CAETHG_RS06580) and (CAETHG_RS06580) | -
ATP:2-amino-4-hydroxy-6-hydroxymethyl-7,8-dihydropteridine | 6-hydroxymethyl dihydropterin + ATP -> AMP + 2-Amino-4-hydroxy-6-hydroxymethyl-7-8-dihydropteridinediphosphate | cytosol | 2.7.6.3 | CAETHG_RS13415 | -
2-Amino-4-hydroxy-6-hydroxymethyl-7,8-dihydropteridine- | 2-Amino-4-hydroxy-6-hydroxymethyl-7-8-dihydropteridinediphosphate + ABEE -> Dihydropteroate + PPi | cytosol | 2.5.1.15 | CAETHG_RS13400 | -
chorismate:L-glutamine aminotransferase | L-Glutamine + Chorismate <-> ADC + L-Glutamate | cytosol | 2.6.1.85 | (CAETHG_RS07250) or (CAETHG_RS07255) or (CAETHG_RS18180) | -
Tetrahydrofolate:L-glutamate gamma-ligase (ADP-forming) | ATP + Tetrahydrofolate + L-Glutamate -> H+ + Phosphate + THF-L-glutamate + ADP | cytosol | 6.3.2.17 | (CAETHG_RS06580) and (CAETHG_RS06580) | -
4-amino-4-deoxychorismate pyruvate-lyase | ADC -> H+ + Pyruvate + ABEE | cytosol | 4.1.3.38 | CAETHG_RS07245 | -